One subsystem of reduced_model_S16 (LewisLabUCSD/iCHO3K), a genome-scale metabolic model of an organism or community that the file does not name: 39 reactions and 47 genes.

1. 3-Hydroxy-L-kynurenine:2-oxoglutarate aminotransferase, EC 2.6.1.7
   2-oxoglutarate + 3-hydroxy-l-kynurenine -> l-glutamate(1-) + 4-(2-amino-3-hydroxyphenyl)-2,4-dioxobutanoate  (mitochondrion)
   Genes: Got2 or LOC100771752 or Kyat3 or Kyat1

2. Spontaneous reaction
   4-(2-amino-3-hydroxyphenyl)-2,4-dioxobutanoate <-> h2o + xanthurenic acid  (mitochondrion)

3. Kynurenine-Oxoglutarate Transaminase
   2-oxoglutarate + 3-hydroxy-l-kynurenine <-> h2o + l-glutamate(1-) + xanthurenic acid  (mitochondrion)
   Genes: Aadat

4. Kynurenine-Oxoglutarate Transaminase
   2-oxoglutarate + l-kynurenine <-> h2o + l-glutamate(1-) + kynurenate  (mitochondrion)
   Genes: Kyat3 or Kyat1

5. 4-(2-Aminophenyl)-2,4-dioxobutanoate dehydratase (mitochondrial)
   4-(2-aminophenyl)-2,4-dioxobutanoate <-> h2o + kynurenate  (mitochondrion)

6. 5-Hydroxy-L-tryptophan decarboxy-lyase, EC 4.1.1.28
   proton + 5-hydroxy-l-tryptophan -> co2 + serotonin  (cytosol)
   Genes: Ddc

7. 5-Hydroxytryptamine:oxygen oxidoreductase(deaminating)(flavin-containing), EC 1.4.3.21, 1.4.3.22, 1.4.3.4
   h2o + o2 + serotonin -> ammonium + hydrogen peroxide + 5-hydroxyindoleacetaldehyde  (cytosol)
   Genes: LOC100760815 or Maob

8. 5-Hydroxyindoleacetaldehyde:NAD+ oxidoreductase Tryptophan metabolism EC:1.2.1.3
   h2o + nicotinamide adenine dinucleotide + 5-hydroxyindoleacetaldehyde <-> 2 proton + nicotinamide adenine dinucleotide - reduced + 5-hydroxyindoleacetate  (cytosol)
   Genes: Aldh7a1 or LOC100757658 or Aldh1b1

9. RE1711
   nicotinamide adenine dinucleotide phosphate + 5-hydroxytryptophol <-> proton + nicotinamide adenine dinucleotide phosphate - reduced + 5-hydroxyindoleacetaldehyde  (cytosol)

10. RE1711, EC 1.1.1.1
   nicotinamide adenine dinucleotide + 5-hydroxytryptophol <-> proton + nicotinamide adenine dinucleotide - reduced + 5-hydroxyindoleacetaldehyde  (cytosol)
   Genes: LOC100767633 or LOC100773005 or LOC100756617

11. 5-Hydroxy-L-tryptophan:oxygen 2,3-dioxygenase (indole-decyclizing), EC 1.13.11.52
   o2 + 5-hydroxy-l-tryptophan -> 5-hydroxy-n-formylkynurenine  (cytosol)
   Genes: Ido2 or Ido1

12. Arylformamidase
   h2o + 5-hydroxy-n-formylkynurenine -> proton + formate + 5-hydroxykynurenine  (cytosol)
   Genes: Afmid

13. 5-Hydroxykynurenamine decarboxy-lyase, EC 4.1.1.28
   proton + 5-hydroxykynurenine -> co2 + 5-hydroxykynurenamine  (cytosol)
   Genes: Ddc

14. 5-Hydroxykynurenamine:oxygen oxidoreductase(deaminating)(flavin-containing), EC 1.4.3.4
   o2 + 5-hydroxykynurenamine -> ammonium + hydrogen peroxide + 4,6-dihydroxyquinoline  (cytosol)
   Genes: LOC100760815 or Maob

15. acetyl-CoA C-acetyltransferase, EC 2.3.1.9
   2 acetyl-coa <-> coenzyme a + acetoacetyl-coa  (cytosol)
   Genes: LOC100760000 or LOC103163371

16. acetyl-CoA C-acetyltransferase, mitochondrial
   2 acetyl-coa <-> coenzyme a + acetoacetyl-coa  (mitochondrion)
   Genes: (Hadha and Hadhb) or Acat1 or LOC103163371

17. 3-hydroxyacyl-CoA dehydrogenase (acetoacetyl-CoA) (mitochondria), EC 1.1.1.35
   proton + nicotinamide adenine dinucleotide - reduced + acetoacetyl-coa <-> nicotinamide adenine dinucleotide + (s)-3-hydroxybutanoyl-coa  (mitochondrion)
   Genes: Hsd17b10 or Hadh or (Hadha and Hadhb)

18. 3-hydroxyacyl-CoA dehydratase (3-hydroxybutanoyl-CoA) (mitochondria), EC 4.2.1.150, 4.2.1.17, 4.2.1.55
   (s)-3-hydroxybutanoyl-coa <-> h2o + crotonoyl-coa  (mitochondrion)
   Genes: Auh or (Hadha and Hadhb) or Echs1

19. Glutaryl Coenzyme A: (Acceptor) 2, 3-Oxidoreductase (Decarboxylating)
   proton + ubiquinone-10 + glutaryl coenzyme a <-> co2 + ubiquinol-10 + crotonoyl-coa  (mitochondrion)
   Genes: Gcdh

20. aldehyde dehydrogenase (indole-3-acetaldehyde, NAD), mitochondrial, EC 1.2.1.3
   h2o + nicotinamide adenine dinucleotide + indole 3 acetaldehyde c10h9no -> 2 proton + nicotinamide adenine dinucleotide - reduced + indole 3 acetate c10h8no2  (mitochondrion)
   Genes: Aldh1b1 or Aldh4a1 or Aldh2

21. glutaryl-CoA dehydrogenase (mitochondria), EC 1.3.8.6, 1.3.99.7
   proton + flavin adenine dinucleotide oxidized + glutaryl coenzyme a -> co2 + flavin adenine dinucleotide reduced + crotonoyl-coa  (mitochondrion)
   Genes: Gcdh

22. 3-hydroxyacyl-CoA dehydrogenase (acetoacetyl-CoA) (peroxisome), EC 1.1.1.35
   proton + nicotinamide adenine dinucleotide - reduced + acetoacetyl-coa <-> nicotinamide adenine dinucleotide + (s)-3-hydroxybutanoyl-coa  (peroxisome)
   Genes: Ehhadh or Hsd17b4

23. 3-hydroxyacyl-CoA dehydratase (3-hydroxybutanoyl-CoA) (perioxisome), EC 4.2.1.150, 4.2.1.17, 4.2.1.55
   (s)-3-hydroxybutanoyl-coa <-> h2o + crotonoyl-coa  (peroxisome)
   Genes: Ehhadh or Hsd17b4 or Ech1

24. kynurenine 3-monooxygenase, EC 1.14.13.9
   proton + o2 + nicotinamide adenine dinucleotide phosphate - reduced + l-kynurenine -> h2o + nicotinamide adenine dinucleotide phosphate + 3 hydroxy l kynurenine c10h12n2o4  (cytosol)
   Genes: Kmo

25. 3-Hydroxy-L-kynurenine:2-oxoglutarate aminotransferase, EC 2.6.1.7
   2-oxoglutarate + 3 hydroxy l kynurenine c10h12n2o4 -> l-glutamate(1-) + 4-(2-amino-3-hydroxyphenyl)-2,4-dioxobutanoate  (cytosol)
   Genes: Aadat or Kyat1

26. Spontaneous reaction
   4-(2-amino-3-hydroxyphenyl)-2,4-dioxobutanoate <-> h2o + xanthurenic acid  (cytosol)

27. Kynurenine-Oxoglutarate Transaminase
   2-oxoglutarate + 3 hydroxy l kynurenine c10h12n2o4 <-> h2o + l-glutamate(1-) + xanthurenic acid  (cytosol)
   Genes: Kyat1 or Kyat3 or LOC100771752

28. Kynurenine-Oxoglutarate Transaminase
   2-oxoglutarate + l-kynurenine <-> h2o + l-glutamate(1-) + 4-hydroxy-2-quinolinecarboxylic acid  (cytosol)
   Genes: Kyat1 or Kyat3 or LOC100771752

29. 4-(2-Aminophenyl)-2,4-dioxobutanoate dehydratase
   4-(2-aminophenyl)-2,4-dioxobutanoate <-> h2o + 4-hydroxy-2-quinolinecarboxylic acid  (cytosol)

30. 3-Hydroxykynurenamine decarboxy-lyase, EC 4.1.1.-
   proton + 3 hydroxy l kynurenine c10h12n2o4 -> co2 + 3-hydroxykynurenamine  (cytosol)
   Genes: Ddc

31. 3-Hydroxykynurenamine:oxygen oxidoreductase(deaminating)(flavin-containing), EC 1.4.3.4
   o2 + 3-hydroxykynurenamine -> ammonium + hydrogen peroxide + quinoline-4,8-diol  (cytosol)
   Genes: LOC100760815 or Maob

32. 3-Hydroxy-L-kynurenine hydrolase, EC 3.7.1.3
   h2o + 3 hydroxy l kynurenine c10h12n2o4 -> l-alanine + 3 hydroxyanthranilate c7h7no3  (cytosol)
   Genes: LOC100771448

33. 3-hydroxyanthranilate 3,4-dioxygenase, EC 1.13.11.6
   o2 + 3 hydroxyanthranilate c7h7no3 -> proton + 2 amino 3 carboxymuconate semialdehyde c7h6no5  (cytosol)
   Genes: Haao

34. Quinolinate Synthase (Eukaryotic)
   2 amino 3 carboxymuconate semialdehyde c7h6no5 -> proton + h2o + quinolinic acid  (cytosol)

35. L-Kynurenine:2-oxoglutarate aminotransferase, EC 2.6.1.7
   2-oxoglutarate + l-kynurenine -> l-glutamate(1-) + 4-(2-aminophenyl)-2,4-dioxobutanoate  (cytosol)
   Genes: Aadat or Kyat1

36. L-Kynurenine:2-oxoglutarate aminotransferase, mitochondrial, EC 2.6.1.7
   2-oxoglutarate + l-kynurenine -> l-glutamate(1-) + 4-(2-aminophenyl)-2,4-dioxobutanoate  (mitochondrion)
   Genes: Got2 or LOC100771752 or Kyat3 or Kyat1

37. L-Tryptophan decarboxy-lyase, EC 4.1.1.28
   proton + l-tryptophan -> co2 + tryptamine cytosol  (cytosol)
   Genes: Ddc

38. Tryptamine:oxygen oxidoreductase(deaminating)(flavin-containing), EC 1.4.3.21, 1.4.3.22, 1.4.3.4
   h2o + o2 + tryptamine cytosol -> ammonium + hydrogen peroxide + indole 3 acetaldehyde c10h9no  (cytosol)
   Genes: Maob or LOC100763954 or LOC100760815 or Aoc2

39. aldehyde dehydrogenase (indole-3-acetaldehyde, NAD), EC 1.2.1.3
   h2o + nicotinamide adenine dinucleotide + indole 3 acetaldehyde c10h9no -> 2 proton + nicotinamide adenine dinucleotide - reduced + indole 3 acetate c10h8no2  (cytosol)
   Genes: LOC100756470 or LOC100757371 or Aldh7a1 or Aldh1a2 or LOC100757658 or Aldh3b2 or Aldh1a2 or LOC100755596 or LOC100761706 or LOC100768367 or LOC100768654 or Aldh1a2 or Aldh9a1 or Aldh1a3

Subsystem: TRYPTOPHAN METABOLISM